Reactions with no subsystem in an organism or community that the file does not name (part 95 of 106)
Subsystem of modelKMX_Amylase (edkerk/pcSecYeastSpecies), a genome-scale metabolic model of an organism or community that the file does not name. It holds 17128 reactions and 738 genes.

16223. r_KLMA_30512_peptide_translation
   665 ATP + 1330 H2O + 665 GTP + 20 Val-tRNA(Val) + 18 Ile-tRNA(Ile) + 32 Leu-tRNA(Leu) + 14 Trp-tRNA(Trp) + 9 Met-tRNA(Met) + 4 Cys-tRNA(Cys) + 7 His-tRNA(His) + 18 Tyr-tRNA(Tyr) + 17 Ala-tRNA(Ala) + 14 Asn-tRNA(Asn) + 11 Gln-tRNA(Gln) + 18 Gly-tRNA(Gly) + 18 Lys-tRNA(Lys) + 21 Phe-tRNA(Phe) + 12 Pro-tRNA(Pro) + 21 Ser-tRNA(Ser) + 9 Thr-tRNA(Thr) + 22 Asp-tRNA(Asp) + 19 s_0428 + 28 s_0748 -> 1330 H+ + 665 ADP + 1330 phosphate + 665 GDP + 20 tRNA(Val), cytoplasmic + 18 tRNA(Ile), cytoplasmic + 32 tRNA(Leu), cytoplasmic + 14 tRNA(Trp), cytoplasmic + 9 tRNA(Met), cytoplasmic + 4 tRNA(Cys), cytoplasmic + 7 tRNA(His), cytoplasmic + 18 tRNA(Tyr), cytoplasmic + 17 tRNA(Ala), cytoplasmic + 14 tRNA(Asn), cytoplasmic + 11 tRNA(Gln), cytoplasmic + 18 tRNA(Gly), cytoplasmic + 18 tRNA(Lys), cytoplasmic + 21 tRNA(Phe), cytoplasmic + 12 tRNA(Pro), cytoplasmic + 21 tRNA(Ser), cytoplasmic + 9 tRNA(Thr), cytoplasmic + 22 tRNA(Asp), cytoplasmic + 19 s_1583 + 28 s_1591 + KLMA 30512 peptide  (cytoplasm)

16224. r_KLMA_30519_peptide_translation
   1947 ATP + 3894 H2O + 1947 GTP + 76 Val-tRNA(Val) + 77 Ile-tRNA(Ile) + 116 Leu-tRNA(Leu) + 5 Trp-tRNA(Trp) + 17 Met-tRNA(Met) + 8 Cys-tRNA(Cys) + 18 His-tRNA(His) + 28 Tyr-tRNA(Tyr) + 63 Ala-tRNA(Ala) + 50 Asn-tRNA(Asn) + 28 Gln-tRNA(Gln) + 36 Gly-tRNA(Gly) + 74 Lys-tRNA(Lys) + 26 Phe-tRNA(Phe) + 30 Pro-tRNA(Pro) + 79 Ser-tRNA(Ser) + 60 Thr-tRNA(Thr) + 63 Asp-tRNA(Asp) + 42 s_0428 + 77 s_0748 -> 3894 H+ + 1947 ADP + 3894 phosphate + 1947 GDP + 76 tRNA(Val), cytoplasmic + 77 tRNA(Ile), cytoplasmic + 116 tRNA(Leu), cytoplasmic + 5 tRNA(Trp), cytoplasmic + 17 tRNA(Met), cytoplasmic + 8 tRNA(Cys), cytoplasmic + 18 tRNA(His), cytoplasmic + 28 tRNA(Tyr), cytoplasmic + 63 tRNA(Ala), cytoplasmic + 50 tRNA(Asn), cytoplasmic + 28 tRNA(Gln), cytoplasmic + 36 tRNA(Gly), cytoplasmic + 74 tRNA(Lys), cytoplasmic + 26 tRNA(Phe), cytoplasmic + 30 tRNA(Pro), cytoplasmic + 79 tRNA(Ser), cytoplasmic + 60 tRNA(Thr), cytoplasmic + 63 tRNA(Asp), cytoplasmic + 42 s_1583 + 77 s_1591 + KLMA 30519 peptide  (cytoplasm)

16225. r_KLMA_30546_peptide_translation
   1091 ATP + 2182 H2O + 1091 GTP + 45 Val-tRNA(Val) + 35 Ile-tRNA(Ile) + 51 Leu-tRNA(Leu) + Trp-tRNA(Trp) + 4 Met-tRNA(Met) + 3 Cys-tRNA(Cys) + 11 His-tRNA(His) + 10 Tyr-tRNA(Tyr) + 57 Ala-tRNA(Ala) + 30 Asn-tRNA(Asn) + 11 Gln-tRNA(Gln) + 29 Gly-tRNA(Gly) + 47 Lys-tRNA(Lys) + 22 Phe-tRNA(Phe) + 22 Pro-tRNA(Pro) + 37 Ser-tRNA(Ser) + 28 Thr-tRNA(Thr) + 48 Asp-tRNA(Asp) + 13 s_0428 + 41 s_0748 -> 2182 H+ + 1091 ADP + 2182 phosphate + 1091 GDP + 45 tRNA(Val), cytoplasmic + 35 tRNA(Ile), cytoplasmic + 51 tRNA(Leu), cytoplasmic + tRNA(Trp), cytoplasmic + 4 tRNA(Met), cytoplasmic + 3 tRNA(Cys), cytoplasmic + 11 tRNA(His), cytoplasmic + 10 tRNA(Tyr), cytoplasmic + 57 tRNA(Ala), cytoplasmic + 30 tRNA(Asn), cytoplasmic + 11 tRNA(Gln), cytoplasmic + 29 tRNA(Gly), cytoplasmic + 47 tRNA(Lys), cytoplasmic + 22 tRNA(Phe), cytoplasmic + 22 tRNA(Pro), cytoplasmic + 37 tRNA(Ser), cytoplasmic + 28 tRNA(Thr), cytoplasmic + 48 tRNA(Asp), cytoplasmic + 13 s_1583 + 41 s_1591 + KLMA 30546 peptide  (cytoplasm)

16226. r_KLMA_30694_peptide_translation
   1723 ATP + 3446 H2O + 1723 GTP + 35 Val-tRNA(Val) + 76 Ile-tRNA(Ile) + 106 Leu-tRNA(Leu) + 6 Trp-tRNA(Trp) + 20 Met-tRNA(Met) + 5 Cys-tRNA(Cys) + 14 His-tRNA(His) + 28 Tyr-tRNA(Tyr) + 26 Ala-tRNA(Ala) + 51 Asn-tRNA(Asn) + 41 Gln-tRNA(Gln) + 15 Gly-tRNA(Gly) + 70 Lys-tRNA(Lys) + 55 Phe-tRNA(Phe) + 24 Pro-tRNA(Pro) + 84 Ser-tRNA(Ser) + 46 Thr-tRNA(Thr) + 67 Asp-tRNA(Asp) + 25 s_0428 + 67 s_0748 -> 3446 H+ + 1723 ADP + 3446 phosphate + 1723 GDP + 35 tRNA(Val), cytoplasmic + 76 tRNA(Ile), cytoplasmic + 106 tRNA(Leu), cytoplasmic + 6 tRNA(Trp), cytoplasmic + 20 tRNA(Met), cytoplasmic + 5 tRNA(Cys), cytoplasmic + 14 tRNA(His), cytoplasmic + 28 tRNA(Tyr), cytoplasmic + 26 tRNA(Ala), cytoplasmic + 51 tRNA(Asn), cytoplasmic + 41 tRNA(Gln), cytoplasmic + 15 tRNA(Gly), cytoplasmic + 70 tRNA(Lys), cytoplasmic + 55 tRNA(Phe), cytoplasmic + 24 tRNA(Pro), cytoplasmic + 84 tRNA(Ser), cytoplasmic + 46 tRNA(Thr), cytoplasmic + 67 tRNA(Asp), cytoplasmic + 25 s_1583 + 67 s_1591 + KLMA 30694 peptide  (cytoplasm)

16227. r_KLMA_40137_peptide_translation
   1163 ATP + 2326 H2O + 1163 GTP + 42 Val-tRNA(Val) + 44 Ile-tRNA(Ile) + 77 Leu-tRNA(Leu) + 15 Trp-tRNA(Trp) + 11 Met-tRNA(Met) + 6 Cys-tRNA(Cys) + 10 His-tRNA(His) + 26 Tyr-tRNA(Tyr) + 45 Ala-tRNA(Ala) + 29 Asn-tRNA(Asn) + 17 Gln-tRNA(Gln) + 36 Gly-tRNA(Gly) + 24 Lys-tRNA(Lys) + 32 Phe-tRNA(Phe) + 23 Pro-tRNA(Pro) + 41 Ser-tRNA(Ser) + 33 Thr-tRNA(Thr) + 23 Asp-tRNA(Asp) + 23 s_0428 + 24 s_0748 -> 2326 H+ + 1163 ADP + 2326 phosphate + 1163 GDP + 42 tRNA(Val), cytoplasmic + 44 tRNA(Ile), cytoplasmic + 77 tRNA(Leu), cytoplasmic + 15 tRNA(Trp), cytoplasmic + 11 tRNA(Met), cytoplasmic + 6 tRNA(Cys), cytoplasmic + 10 tRNA(His), cytoplasmic + 26 tRNA(Tyr), cytoplasmic + 45 tRNA(Ala), cytoplasmic + 29 tRNA(Asn), cytoplasmic + 17 tRNA(Gln), cytoplasmic + 36 tRNA(Gly), cytoplasmic + 24 tRNA(Lys), cytoplasmic + 32 tRNA(Phe), cytoplasmic + 23 tRNA(Pro), cytoplasmic + 41 tRNA(Ser), cytoplasmic + 33 tRNA(Thr), cytoplasmic + 23 tRNA(Asp), cytoplasmic + 23 s_1583 + 24 s_1591 + KLMA 40137 peptide  (cytoplasm)

16228. r_KLMA_40185_peptide_translation
   607 ATP + 1214 H2O + 607 GTP + 13 Val-tRNA(Val) + 15 Ile-tRNA(Ile) + 39 Leu-tRNA(Leu) + 3 Trp-tRNA(Trp) + 7 Met-tRNA(Met) + 2 Cys-tRNA(Cys) + 6 His-tRNA(His) + 19 Tyr-tRNA(Tyr) + 20 Ala-tRNA(Ala) + 13 Asn-tRNA(Asn) + 12 Gln-tRNA(Gln) + 21 Gly-tRNA(Gly) + 20 Lys-tRNA(Lys) + 18 Phe-tRNA(Phe) + 5 Pro-tRNA(Pro) + 24 Ser-tRNA(Ser) + 12 Thr-tRNA(Thr) + 19 Asp-tRNA(Asp) + 13 s_0428 + 22 s_0748 -> 1214 H+ + 607 ADP + 1214 phosphate + 607 GDP + 13 tRNA(Val), cytoplasmic + 15 tRNA(Ile), cytoplasmic + 39 tRNA(Leu), cytoplasmic + 3 tRNA(Trp), cytoplasmic + 7 tRNA(Met), cytoplasmic + 2 tRNA(Cys), cytoplasmic + 6 tRNA(His), cytoplasmic + 19 tRNA(Tyr), cytoplasmic + 20 tRNA(Ala), cytoplasmic + 13 tRNA(Asn), cytoplasmic + 12 tRNA(Gln), cytoplasmic + 21 tRNA(Gly), cytoplasmic + 20 tRNA(Lys), cytoplasmic + 18 tRNA(Phe), cytoplasmic + 5 tRNA(Pro), cytoplasmic + 24 tRNA(Ser), cytoplasmic + 12 tRNA(Thr), cytoplasmic + 19 tRNA(Asp), cytoplasmic + 13 s_1583 + 22 s_1591 + KLMA 40185 peptide  (cytoplasm)

16229. r_KLMA_40289_peptide_translation
   315 ATP + 630 H2O + 315 GTP + 9 Val-tRNA(Val) + 16 Ile-tRNA(Ile) + 15 Leu-tRNA(Leu) + Trp-tRNA(Trp) + 8 Met-tRNA(Met) + 3 Cys-tRNA(Cys) + 3 His-tRNA(His) + 7 Tyr-tRNA(Tyr) + 7 Ala-tRNA(Ala) + 5 Asn-tRNA(Asn) + 6 Gln-tRNA(Gln) + 4 Gly-tRNA(Gly) + 11 Lys-tRNA(Lys) + 6 Phe-tRNA(Phe) + Pro-tRNA(Pro) + 14 Ser-tRNA(Ser) + 9 Thr-tRNA(Thr) + 12 Asp-tRNA(Asp) + 8 s_0428 + 12 s_0748 -> 630 H+ + 315 ADP + 630 phosphate + 315 GDP + 9 tRNA(Val), cytoplasmic + 16 tRNA(Ile), cytoplasmic + 15 tRNA(Leu), cytoplasmic + tRNA(Trp), cytoplasmic + 8 tRNA(Met), cytoplasmic + 3 tRNA(Cys), cytoplasmic + 3 tRNA(His), cytoplasmic + 7 tRNA(Tyr), cytoplasmic + 7 tRNA(Ala), cytoplasmic + 5 tRNA(Asn), cytoplasmic + 6 tRNA(Gln), cytoplasmic + 4 tRNA(Gly), cytoplasmic + 11 tRNA(Lys), cytoplasmic + 6 tRNA(Phe), cytoplasmic + tRNA(Pro), cytoplasmic + 14 tRNA(Ser), cytoplasmic + 9 tRNA(Thr), cytoplasmic + 12 tRNA(Asp), cytoplasmic + 8 s_1583 + 12 s_1591 + KLMA 40289 peptide  (cytoplasm)

16230. r_KLMA_40330_peptide_translation
   381 ATP + 762 H2O + 381 GTP + 12 Val-tRNA(Val) + 14 Ile-tRNA(Ile) + 26 Leu-tRNA(Leu) + Trp-tRNA(Trp) + 4 Met-tRNA(Met) + 5 His-tRNA(His) + 6 Tyr-tRNA(Tyr) + 12 Ala-tRNA(Ala) + 9 Asn-tRNA(Asn) + 6 Gln-tRNA(Gln) + 12 Gly-tRNA(Gly) + 14 Lys-tRNA(Lys) + 7 Phe-tRNA(Phe) + 7 Pro-tRNA(Pro) + 13 Ser-tRNA(Ser) + 7 Thr-tRNA(Thr) + 15 Asp-tRNA(Asp) + 5 s_0428 + 15 s_0748 -> 762 H+ + 381 ADP + 762 phosphate + 381 GDP + 12 tRNA(Val), cytoplasmic + 14 tRNA(Ile), cytoplasmic + 26 tRNA(Leu), cytoplasmic + tRNA(Trp), cytoplasmic + 4 tRNA(Met), cytoplasmic + 5 tRNA(His), cytoplasmic + 6 tRNA(Tyr), cytoplasmic + 12 tRNA(Ala), cytoplasmic + 9 tRNA(Asn), cytoplasmic + 6 tRNA(Gln), cytoplasmic + 12 tRNA(Gly), cytoplasmic + 14 tRNA(Lys), cytoplasmic + 7 tRNA(Phe), cytoplasmic + 7 tRNA(Pro), cytoplasmic + 13 tRNA(Ser), cytoplasmic + 7 tRNA(Thr), cytoplasmic + 15 tRNA(Asp), cytoplasmic + 5 s_1583 + 15 s_1591 + KLMA 40330 peptide  (cytoplasm)

16231. r_KLMA_40380_peptide_translation
   333 ATP + 666 H2O + 333 GTP + 7 Val-tRNA(Val) + 11 Ile-tRNA(Ile) + 20 Leu-tRNA(Leu) + 3 Trp-tRNA(Trp) + 5 Met-tRNA(Met) + 5 Cys-tRNA(Cys) + 3 His-tRNA(His) + 4 Tyr-tRNA(Tyr) + 5 Ala-tRNA(Ala) + 10 Asn-tRNA(Asn) + 6 Gln-tRNA(Gln) + 8 Gly-tRNA(Gly) + 10 Lys-tRNA(Lys) + 6 Phe-tRNA(Phe) + 16 Pro-tRNA(Pro) + 16 Ser-tRNA(Ser) + 3 Thr-tRNA(Thr) + 10 Asp-tRNA(Asp) + 6 s_0428 + 12 s_0748 -> 666 H+ + 333 ADP + 666 phosphate + 333 GDP + 7 tRNA(Val), cytoplasmic + 11 tRNA(Ile), cytoplasmic + 20 tRNA(Leu), cytoplasmic + 3 tRNA(Trp), cytoplasmic + 5 tRNA(Met), cytoplasmic + 5 tRNA(Cys), cytoplasmic + 3 tRNA(His), cytoplasmic + 4 tRNA(Tyr), cytoplasmic + 5 tRNA(Ala), cytoplasmic + 10 tRNA(Asn), cytoplasmic + 6 tRNA(Gln), cytoplasmic + 8 tRNA(Gly), cytoplasmic + 10 tRNA(Lys), cytoplasmic + 6 tRNA(Phe), cytoplasmic + 16 tRNA(Pro), cytoplasmic + 16 tRNA(Ser), cytoplasmic + 3 tRNA(Thr), cytoplasmic + 10 tRNA(Asp), cytoplasmic + 6 s_1583 + 12 s_1591 + KLMA 40380 peptide  (cytoplasm)

16232. r_KLMA_40448_peptide_translation
   293 ATP + 586 H2O + 293 GTP + 7 Val-tRNA(Val) + 14 Ile-tRNA(Ile) + 15 Leu-tRNA(Leu) + 2 Trp-tRNA(Trp) + 6 Met-tRNA(Met) + 3 Cys-tRNA(Cys) + 8 His-tRNA(His) + 7 Tyr-tRNA(Tyr) + 6 Ala-tRNA(Ala) + 7 Asn-tRNA(Asn) + 3 Gln-tRNA(Gln) + 5 Gly-tRNA(Gly) + 12 Lys-tRNA(Lys) + 6 Phe-tRNA(Phe) + 3 Pro-tRNA(Pro) + 11 Ser-tRNA(Ser) + 11 Thr-tRNA(Thr) + 7 Asp-tRNA(Asp) + 6 s_0428 + 7 s_0748 -> 586 H+ + 293 ADP + 586 phosphate + 293 GDP + 7 tRNA(Val), cytoplasmic + 14 tRNA(Ile), cytoplasmic + 15 tRNA(Leu), cytoplasmic + 2 tRNA(Trp), cytoplasmic + 6 tRNA(Met), cytoplasmic + 3 tRNA(Cys), cytoplasmic + 8 tRNA(His), cytoplasmic + 7 tRNA(Tyr), cytoplasmic + 6 tRNA(Ala), cytoplasmic + 7 tRNA(Asn), cytoplasmic + 3 tRNA(Gln), cytoplasmic + 5 tRNA(Gly), cytoplasmic + 12 tRNA(Lys), cytoplasmic + 6 tRNA(Phe), cytoplasmic + 3 tRNA(Pro), cytoplasmic + 11 tRNA(Ser), cytoplasmic + 11 tRNA(Thr), cytoplasmic + 7 tRNA(Asp), cytoplasmic + 6 s_1583 + 7 s_1591 + KLMA 40448 peptide  (cytoplasm)

16233. r_KLMA_40481_peptide_translation
   1563 ATP + 3126 H2O + 1563 GTP + 41 Val-tRNA(Val) + 37 Ile-tRNA(Ile) + 91 Leu-tRNA(Leu) + 16 Trp-tRNA(Trp) + 21 Met-tRNA(Met) + 10 Cys-tRNA(Cys) + 16 His-tRNA(His) + 39 Tyr-tRNA(Tyr) + 35 Ala-tRNA(Ala) + 42 Asn-tRNA(Asn) + 19 Gln-tRNA(Gln) + 43 Gly-tRNA(Gly) + 49 Lys-tRNA(Lys) + 45 Phe-tRNA(Phe) + 36 Pro-tRNA(Pro) + 59 Ser-tRNA(Ser) + 57 Thr-tRNA(Thr) + 48 Asp-tRNA(Asp) + 38 s_0428 + 39 s_0748 -> 3126 H+ + 1563 ADP + 3126 phosphate + 1563 GDP + 41 tRNA(Val), cytoplasmic + 37 tRNA(Ile), cytoplasmic + 91 tRNA(Leu), cytoplasmic + 16 tRNA(Trp), cytoplasmic + 21 tRNA(Met), cytoplasmic + 10 tRNA(Cys), cytoplasmic + 16 tRNA(His), cytoplasmic + 39 tRNA(Tyr), cytoplasmic + 35 tRNA(Ala), cytoplasmic + 42 tRNA(Asn), cytoplasmic + 19 tRNA(Gln), cytoplasmic + 43 tRNA(Gly), cytoplasmic + 49 tRNA(Lys), cytoplasmic + 45 tRNA(Phe), cytoplasmic + 36 tRNA(Pro), cytoplasmic + 59 tRNA(Ser), cytoplasmic + 57 tRNA(Thr), cytoplasmic + 48 tRNA(Asp), cytoplasmic + 38 s_1583 + 39 s_1591 + KLMA 40481 peptide  (cytoplasm)

16234. r_KLMA_40545_peptide_translation
   1277 ATP + 2554 H2O + 1277 GTP + 30 Val-tRNA(Val) + 43 Ile-tRNA(Ile) + 70 Leu-tRNA(Leu) + 4 Trp-tRNA(Trp) + 7 Met-tRNA(Met) + 5 Cys-tRNA(Cys) + 12 His-tRNA(His) + 27 Tyr-tRNA(Tyr) + 40 Ala-tRNA(Ala) + 36 Asn-tRNA(Asn) + 20 Gln-tRNA(Gln) + 17 Gly-tRNA(Gly) + 84 Lys-tRNA(Lys) + 23 Phe-tRNA(Phe) + 20 Pro-tRNA(Pro) + 57 Ser-tRNA(Ser) + 28 Thr-tRNA(Thr) + 45 Asp-tRNA(Asp) + 22 s_0428 + 48 s_0748 -> 2554 H+ + 1277 ADP + 2554 phosphate + 1277 GDP + 30 tRNA(Val), cytoplasmic + 43 tRNA(Ile), cytoplasmic + 70 tRNA(Leu), cytoplasmic + 4 tRNA(Trp), cytoplasmic + 7 tRNA(Met), cytoplasmic + 5 tRNA(Cys), cytoplasmic + 12 tRNA(His), cytoplasmic + 27 tRNA(Tyr), cytoplasmic + 40 tRNA(Ala), cytoplasmic + 36 tRNA(Asn), cytoplasmic + 20 tRNA(Gln), cytoplasmic + 17 tRNA(Gly), cytoplasmic + 84 tRNA(Lys), cytoplasmic + 23 tRNA(Phe), cytoplasmic + 20 tRNA(Pro), cytoplasmic + 57 tRNA(Ser), cytoplasmic + 28 tRNA(Thr), cytoplasmic + 45 tRNA(Asp), cytoplasmic + 22 s_1583 + 48 s_1591 + KLMA 40545 peptide  (cytoplasm)

16235. r_KLMA_40560_peptide_translation
   1777 ATP + 3554 H2O + 1777 GTP + 64 Val-tRNA(Val) + 50 Ile-tRNA(Ile) + 81 Leu-tRNA(Leu) + 19 Trp-tRNA(Trp) + 6 Met-tRNA(Met) + 7 Cys-tRNA(Cys) + 14 His-tRNA(His) + 33 Tyr-tRNA(Tyr) + 56 Ala-tRNA(Ala) + 43 Asn-tRNA(Asn) + 25 Gln-tRNA(Gln) + 66 Gly-tRNA(Gly) + 64 Lys-tRNA(Lys) + 45 Phe-tRNA(Phe) + 33 Pro-tRNA(Pro) + 55 Ser-tRNA(Ser) + 51 Thr-tRNA(Thr) + 66 Asp-tRNA(Asp) + 27 s_0428 + 83 s_0748 -> 3554 H+ + 1777 ADP + 3554 phosphate + 1777 GDP + 64 tRNA(Val), cytoplasmic + 50 tRNA(Ile), cytoplasmic + 81 tRNA(Leu), cytoplasmic + 19 tRNA(Trp), cytoplasmic + 6 tRNA(Met), cytoplasmic + 7 tRNA(Cys), cytoplasmic + 14 tRNA(His), cytoplasmic + 33 tRNA(Tyr), cytoplasmic + 56 tRNA(Ala), cytoplasmic + 43 tRNA(Asn), cytoplasmic + 25 tRNA(Gln), cytoplasmic + 66 tRNA(Gly), cytoplasmic + 64 tRNA(Lys), cytoplasmic + 45 tRNA(Phe), cytoplasmic + 33 tRNA(Pro), cytoplasmic + 55 tRNA(Ser), cytoplasmic + 51 tRNA(Thr), cytoplasmic + 66 tRNA(Asp), cytoplasmic + 27 s_1583 + 83 s_1591 + KLMA 40560 peptide  (cytoplasm)

16236. r_KLMA_40599_peptide_translation
   1069 ATP + 2138 H2O + 1069 GTP + 44 Val-tRNA(Val) + 36 Ile-tRNA(Ile) + 64 Leu-tRNA(Leu) + 7 Trp-tRNA(Trp) + 12 Met-tRNA(Met) + 3 Cys-tRNA(Cys) + 10 His-tRNA(His) + 17 Tyr-tRNA(Tyr) + 20 Ala-tRNA(Ala) + 40 Asn-tRNA(Asn) + 21 Gln-tRNA(Gln) + 19 Gly-tRNA(Gly) + 26 Lys-tRNA(Lys) + 24 Phe-tRNA(Phe) + 27 Pro-tRNA(Pro) + 49 Ser-tRNA(Ser) + 28 Thr-tRNA(Thr) + 32 Asp-tRNA(Asp) + 19 s_0428 + 36 s_0748 -> 2138 H+ + 1069 ADP + 2138 phosphate + 1069 GDP + 44 tRNA(Val), cytoplasmic + 36 tRNA(Ile), cytoplasmic + 64 tRNA(Leu), cytoplasmic + 7 tRNA(Trp), cytoplasmic + 12 tRNA(Met), cytoplasmic + 3 tRNA(Cys), cytoplasmic + 10 tRNA(His), cytoplasmic + 17 tRNA(Tyr), cytoplasmic + 20 tRNA(Ala), cytoplasmic + 40 tRNA(Asn), cytoplasmic + 21 tRNA(Gln), cytoplasmic + 19 tRNA(Gly), cytoplasmic + 26 tRNA(Lys), cytoplasmic + 24 tRNA(Phe), cytoplasmic + 27 tRNA(Pro), cytoplasmic + 49 tRNA(Ser), cytoplasmic + 28 tRNA(Thr), cytoplasmic + 32 tRNA(Asp), cytoplasmic + 19 s_1583 + 36 s_1591 + KLMA 40599 peptide  (cytoplasm)

16237. r_KLMA_40601_peptide_translation
   1247 ATP + 2494 H2O + 1247 GTP + 30 Val-tRNA(Val) + 39 Ile-tRNA(Ile) + 77 Leu-tRNA(Leu) + 6 Trp-tRNA(Trp) + 14 Met-tRNA(Met) + 8 Cys-tRNA(Cys) + 13 His-tRNA(His) + 19 Tyr-tRNA(Tyr) + 30 Ala-tRNA(Ala) + 36 Asn-tRNA(Asn) + 25 Gln-tRNA(Gln) + 17 Gly-tRNA(Gly) + 45 Lys-tRNA(Lys) + 22 Phe-tRNA(Phe) + 29 Pro-tRNA(Pro) + 61 Ser-tRNA(Ser) + 24 Thr-tRNA(Thr) + 41 Asp-tRNA(Asp) + 22 s_0428 + 65 s_0748 -> 2494 H+ + 1247 ADP + 2494 phosphate + 1247 GDP + 30 tRNA(Val), cytoplasmic + 39 tRNA(Ile), cytoplasmic + 77 tRNA(Leu), cytoplasmic + 6 tRNA(Trp), cytoplasmic + 14 tRNA(Met), cytoplasmic + 8 tRNA(Cys), cytoplasmic + 13 tRNA(His), cytoplasmic + 19 tRNA(Tyr), cytoplasmic + 30 tRNA(Ala), cytoplasmic + 36 tRNA(Asn), cytoplasmic + 25 tRNA(Gln), cytoplasmic + 17 tRNA(Gly), cytoplasmic + 45 tRNA(Lys), cytoplasmic + 22 tRNA(Phe), cytoplasmic + 29 tRNA(Pro), cytoplasmic + 61 tRNA(Ser), cytoplasmic + 24 tRNA(Thr), cytoplasmic + 41 tRNA(Asp), cytoplasmic + 22 s_1583 + 65 s_1591 + KLMA 40601 peptide  (cytoplasm)

16238. r_KLMA_40604_peptide_translation
   427 ATP + 854 H2O + 427 GTP + 17 Val-tRNA(Val) + 13 Ile-tRNA(Ile) + 21 Leu-tRNA(Leu) + 2 Trp-tRNA(Trp) + 4 Met-tRNA(Met) + 3 Cys-tRNA(Cys) + His-tRNA(His) + 5 Tyr-tRNA(Tyr) + 16 Ala-tRNA(Ala) + 13 Asn-tRNA(Asn) + 10 Gln-tRNA(Gln) + 11 Gly-tRNA(Gly) + 10 Lys-tRNA(Lys) + 12 Phe-tRNA(Phe) + 3 Pro-tRNA(Pro) + 17 Ser-tRNA(Ser) + 5 Thr-tRNA(Thr) + 14 Asp-tRNA(Asp) + 19 s_0428 + 17 s_0748 -> 854 H+ + 427 ADP + 854 phosphate + 427 GDP + 17 tRNA(Val), cytoplasmic + 13 tRNA(Ile), cytoplasmic + 21 tRNA(Leu), cytoplasmic + 2 tRNA(Trp), cytoplasmic + 4 tRNA(Met), cytoplasmic + 3 tRNA(Cys), cytoplasmic + tRNA(His), cytoplasmic + 5 tRNA(Tyr), cytoplasmic + 16 tRNA(Ala), cytoplasmic + 13 tRNA(Asn), cytoplasmic + 10 tRNA(Gln), cytoplasmic + 11 tRNA(Gly), cytoplasmic + 10 tRNA(Lys), cytoplasmic + 12 tRNA(Phe), cytoplasmic + 3 tRNA(Pro), cytoplasmic + 17 tRNA(Ser), cytoplasmic + 5 tRNA(Thr), cytoplasmic + 14 tRNA(Asp), cytoplasmic + 19 s_1583 + 17 s_1591 + KLMA 40604 peptide  (cytoplasm)

16239. r_KLMA_50133_peptide_translation
   389 ATP + 778 H2O + 389 GTP + 6 Val-tRNA(Val) + 5 Ile-tRNA(Ile) + 34 Leu-tRNA(Leu) + 2 Trp-tRNA(Trp) + 9 Met-tRNA(Met) + 5 Cys-tRNA(Cys) + 2 Tyr-tRNA(Tyr) + 12 Ala-tRNA(Ala) + 19 Asn-tRNA(Asn) + 15 Gln-tRNA(Gln) + 4 Gly-tRNA(Gly) + 13 Lys-tRNA(Lys) + 5 Phe-tRNA(Phe) + 9 Pro-tRNA(Pro) + 6 Ser-tRNA(Ser) + 10 Thr-tRNA(Thr) + 15 Asp-tRNA(Asp) + 12 s_0428 + 11 s_0748 -> 778 H+ + 389 ADP + 778 phosphate + 389 GDP + 6 tRNA(Val), cytoplasmic + 5 tRNA(Ile), cytoplasmic + 34 tRNA(Leu), cytoplasmic + 2 tRNA(Trp), cytoplasmic + 9 tRNA(Met), cytoplasmic + 5 tRNA(Cys), cytoplasmic + 2 tRNA(Tyr), cytoplasmic + 12 tRNA(Ala), cytoplasmic + 19 tRNA(Asn), cytoplasmic + 15 tRNA(Gln), cytoplasmic + 4 tRNA(Gly), cytoplasmic + 13 tRNA(Lys), cytoplasmic + 5 tRNA(Phe), cytoplasmic + 9 tRNA(Pro), cytoplasmic + 6 tRNA(Ser), cytoplasmic + 10 tRNA(Thr), cytoplasmic + 15 tRNA(Asp), cytoplasmic + 12 s_1583 + 11 s_1591 + KLMA 50133 peptide  (cytoplasm)

16240. r_KLMA_50145_peptide_translation
   441 ATP + 882 H2O + 441 GTP + 19 Val-tRNA(Val) + 11 Ile-tRNA(Ile) + 28 Leu-tRNA(Leu) + 6 Trp-tRNA(Trp) + 6 Met-tRNA(Met) + 2 His-tRNA(His) + 6 Tyr-tRNA(Tyr) + 20 Ala-tRNA(Ala) + 8 Asn-tRNA(Asn) + 11 Gln-tRNA(Gln) + 10 Gly-tRNA(Gly) + 19 Lys-tRNA(Lys) + 9 Phe-tRNA(Phe) + 15 Pro-tRNA(Pro) + 11 Ser-tRNA(Ser) + 14 Thr-tRNA(Thr) + 9 Asp-tRNA(Asp) + 5 s_0428 + 11 s_0748 -> 882 H+ + 441 ADP + 882 phosphate + 441 GDP + 19 tRNA(Val), cytoplasmic + 11 tRNA(Ile), cytoplasmic + 28 tRNA(Leu), cytoplasmic + 6 tRNA(Trp), cytoplasmic + 6 tRNA(Met), cytoplasmic + 2 tRNA(His), cytoplasmic + 6 tRNA(Tyr), cytoplasmic + 20 tRNA(Ala), cytoplasmic + 8 tRNA(Asn), cytoplasmic + 11 tRNA(Gln), cytoplasmic + 10 tRNA(Gly), cytoplasmic + 19 tRNA(Lys), cytoplasmic + 9 tRNA(Phe), cytoplasmic + 15 tRNA(Pro), cytoplasmic + 11 tRNA(Ser), cytoplasmic + 14 tRNA(Thr), cytoplasmic + 9 tRNA(Asp), cytoplasmic + 5 s_1583 + 11 s_1591 + KLMA 50145 peptide  (cytoplasm)

16241. r_KLMA_50340_peptide_translation
   1179 ATP + 2358 H2O + 1179 GTP + 24 Val-tRNA(Val) + 28 Ile-tRNA(Ile) + 80 Leu-tRNA(Leu) + 6 Trp-tRNA(Trp) + 11 Met-tRNA(Met) + 2 Cys-tRNA(Cys) + 9 His-tRNA(His) + 30 Tyr-tRNA(Tyr) + 40 Ala-tRNA(Ala) + 30 Asn-tRNA(Asn) + 20 Gln-tRNA(Gln) + 21 Gly-tRNA(Gly) + 61 Lys-tRNA(Lys) + 24 Phe-tRNA(Phe) + 16 Pro-tRNA(Pro) + 56 Ser-tRNA(Ser) + 22 Thr-tRNA(Thr) + 35 Asp-tRNA(Asp) + 27 s_0428 + 47 s_0748 -> 2358 H+ + 1179 ADP + 2358 phosphate + 1179 GDP + 24 tRNA(Val), cytoplasmic + 28 tRNA(Ile), cytoplasmic + 80 tRNA(Leu), cytoplasmic + 6 tRNA(Trp), cytoplasmic + 11 tRNA(Met), cytoplasmic + 2 tRNA(Cys), cytoplasmic + 9 tRNA(His), cytoplasmic + 30 tRNA(Tyr), cytoplasmic + 40 tRNA(Ala), cytoplasmic + 30 tRNA(Asn), cytoplasmic + 20 tRNA(Gln), cytoplasmic + 21 tRNA(Gly), cytoplasmic + 61 tRNA(Lys), cytoplasmic + 24 tRNA(Phe), cytoplasmic + 16 tRNA(Pro), cytoplasmic + 56 tRNA(Ser), cytoplasmic + 22 tRNA(Thr), cytoplasmic + 35 tRNA(Asp), cytoplasmic + 27 s_1583 + 47 s_1591 + KLMA 50340 peptide  (cytoplasm)

16242. r_KLMA_50374_peptide_translation
   2679 ATP + 5358 H2O + 2679 GTP + 73 Val-tRNA(Val) + 61 Ile-tRNA(Ile) + 121 Leu-tRNA(Leu) + 12 Trp-tRNA(Trp) + 25 Met-tRNA(Met) + 7 Cys-tRNA(Cys) + 26 His-tRNA(His) + 48 Tyr-tRNA(Tyr) + 89 Ala-tRNA(Ala) + 86 Asn-tRNA(Asn) + 83 Gln-tRNA(Gln) + 46 Gly-tRNA(Gly) + 73 Lys-tRNA(Lys) + 45 Phe-tRNA(Phe) + 71 Pro-tRNA(Pro) + 152 Ser-tRNA(Ser) + 79 Thr-tRNA(Thr) + 84 Asp-tRNA(Asp) + 68 s_0428 + 90 s_0748 -> 5358 H+ + 2679 ADP + 5358 phosphate + 2679 GDP + 73 tRNA(Val), cytoplasmic + 61 tRNA(Ile), cytoplasmic + 121 tRNA(Leu), cytoplasmic + 12 tRNA(Trp), cytoplasmic + 25 tRNA(Met), cytoplasmic + 7 tRNA(Cys), cytoplasmic + 26 tRNA(His), cytoplasmic + 48 tRNA(Tyr), cytoplasmic + 89 tRNA(Ala), cytoplasmic + 86 tRNA(Asn), cytoplasmic + 83 tRNA(Gln), cytoplasmic + 46 tRNA(Gly), cytoplasmic + 73 tRNA(Lys), cytoplasmic + 45 tRNA(Phe), cytoplasmic + 71 tRNA(Pro), cytoplasmic + 152 tRNA(Ser), cytoplasmic + 79 tRNA(Thr), cytoplasmic + 84 tRNA(Asp), cytoplasmic + 68 s_1583 + 90 s_1591 + KLMA 50374 peptide  (cytoplasm)

16243. r_KLMA_50394_peptide_translation
   297 ATP + 594 H2O + 297 GTP + 3 Val-tRNA(Val) + 8 Ile-tRNA(Ile) + 14 Leu-tRNA(Leu) + 2 Trp-tRNA(Trp) + 9 Met-tRNA(Met) + His-tRNA(His) + 4 Tyr-tRNA(Tyr) + 5 Ala-tRNA(Ala) + 6 Asn-tRNA(Asn) + 16 Gln-tRNA(Gln) + 11 Gly-tRNA(Gly) + 9 Lys-tRNA(Lys) + 9 Phe-tRNA(Phe) + Pro-tRNA(Pro) + 19 Ser-tRNA(Ser) + 10 Thr-tRNA(Thr) + 8 Asp-tRNA(Asp) + 8 s_0428 + 5 s_0748 -> 594 H+ + 297 ADP + 594 phosphate + 297 GDP + 3 tRNA(Val), cytoplasmic + 8 tRNA(Ile), cytoplasmic + 14 tRNA(Leu), cytoplasmic + 2 tRNA(Trp), cytoplasmic + 9 tRNA(Met), cytoplasmic + tRNA(His), cytoplasmic + 4 tRNA(Tyr), cytoplasmic + 5 tRNA(Ala), cytoplasmic + 6 tRNA(Asn), cytoplasmic + 16 tRNA(Gln), cytoplasmic + 11 tRNA(Gly), cytoplasmic + 9 tRNA(Lys), cytoplasmic + 9 tRNA(Phe), cytoplasmic + tRNA(Pro), cytoplasmic + 19 tRNA(Ser), cytoplasmic + 10 tRNA(Thr), cytoplasmic + 8 tRNA(Asp), cytoplasmic + 8 s_1583 + 5 s_1591 + KLMA 50394 peptide  (cytoplasm)

16244. r_KLMA_50404_peptide_translation
   907 ATP + 1814 H2O + 907 GTP + 28 Val-tRNA(Val) + 37 Ile-tRNA(Ile) + 38 Leu-tRNA(Leu) + 5 Trp-tRNA(Trp) + 13 Met-tRNA(Met) + 5 Cys-tRNA(Cys) + 6 His-tRNA(His) + 21 Tyr-tRNA(Tyr) + 19 Ala-tRNA(Ala) + 16 Asn-tRNA(Asn) + 22 Gln-tRNA(Gln) + 21 Gly-tRNA(Gly) + 39 Lys-tRNA(Lys) + 18 Phe-tRNA(Phe) + 25 Pro-tRNA(Pro) + 41 Ser-tRNA(Ser) + 24 Thr-tRNA(Thr) + 21 Asp-tRNA(Asp) + 22 s_0428 + 32 s_0748 -> 1814 H+ + 907 ADP + 1814 phosphate + 907 GDP + 28 tRNA(Val), cytoplasmic + 37 tRNA(Ile), cytoplasmic + 38 tRNA(Leu), cytoplasmic + 5 tRNA(Trp), cytoplasmic + 13 tRNA(Met), cytoplasmic + 5 tRNA(Cys), cytoplasmic + 6 tRNA(His), cytoplasmic + 21 tRNA(Tyr), cytoplasmic + 19 tRNA(Ala), cytoplasmic + 16 tRNA(Asn), cytoplasmic + 22 tRNA(Gln), cytoplasmic + 21 tRNA(Gly), cytoplasmic + 39 tRNA(Lys), cytoplasmic + 18 tRNA(Phe), cytoplasmic + 25 tRNA(Pro), cytoplasmic + 41 tRNA(Ser), cytoplasmic + 24 tRNA(Thr), cytoplasmic + 21 tRNA(Asp), cytoplasmic + 22 s_1583 + 32 s_1591 + KLMA 50404 peptide  (cytoplasm)

16245. r_KLMA_50417_peptide_translation
   421 ATP + 842 H2O + 421 GTP + 11 Val-tRNA(Val) + 17 Ile-tRNA(Ile) + 19 Leu-tRNA(Leu) + 2 Trp-tRNA(Trp) + 10 Met-tRNA(Met) + 4 Cys-tRNA(Cys) + 3 His-tRNA(His) + 8 Tyr-tRNA(Tyr) + 16 Ala-tRNA(Ala) + 12 Asn-tRNA(Asn) + 8 Gln-tRNA(Gln) + 8 Gly-tRNA(Gly) + 12 Lys-tRNA(Lys) + 14 Phe-tRNA(Phe) + 5 Pro-tRNA(Pro) + 13 Ser-tRNA(Ser) + 16 Thr-tRNA(Thr) + 12 Asp-tRNA(Asp) + 8 s_0428 + 12 s_0748 -> 842 H+ + 421 ADP + 842 phosphate + 421 GDP + 11 tRNA(Val), cytoplasmic + 17 tRNA(Ile), cytoplasmic + 19 tRNA(Leu), cytoplasmic + 2 tRNA(Trp), cytoplasmic + 10 tRNA(Met), cytoplasmic + 4 tRNA(Cys), cytoplasmic + 3 tRNA(His), cytoplasmic + 8 tRNA(Tyr), cytoplasmic + 16 tRNA(Ala), cytoplasmic + 12 tRNA(Asn), cytoplasmic + 8 tRNA(Gln), cytoplasmic + 8 tRNA(Gly), cytoplasmic + 12 tRNA(Lys), cytoplasmic + 14 tRNA(Phe), cytoplasmic + 5 tRNA(Pro), cytoplasmic + 13 tRNA(Ser), cytoplasmic + 16 tRNA(Thr), cytoplasmic + 12 tRNA(Asp), cytoplasmic + 8 s_1583 + 12 s_1591 + KLMA 50417 peptide  (cytoplasm)

16246. r_KLMA_50462_peptide_translation
   319 ATP + 638 H2O + 319 GTP + 12 Val-tRNA(Val) + 9 Ile-tRNA(Ile) + 13 Leu-tRNA(Leu) + Trp-tRNA(Trp) + 6 Met-tRNA(Met) + 3 His-tRNA(His) + 12 Tyr-tRNA(Tyr) + 4 Ala-tRNA(Ala) + 11 Asn-tRNA(Asn) + 4 Gln-tRNA(Gln) + 9 Gly-tRNA(Gly) + 10 Lys-tRNA(Lys) + 12 Phe-tRNA(Phe) + 8 Pro-tRNA(Pro) + 10 Ser-tRNA(Ser) + 13 Thr-tRNA(Thr) + 9 Asp-tRNA(Asp) + 5 s_0428 + 8 s_0748 -> 638 H+ + 319 ADP + 638 phosphate + 319 GDP + 12 tRNA(Val), cytoplasmic + 9 tRNA(Ile), cytoplasmic + 13 tRNA(Leu), cytoplasmic + tRNA(Trp), cytoplasmic + 6 tRNA(Met), cytoplasmic + 3 tRNA(His), cytoplasmic + 12 tRNA(Tyr), cytoplasmic + 4 tRNA(Ala), cytoplasmic + 11 tRNA(Asn), cytoplasmic + 4 tRNA(Gln), cytoplasmic + 9 tRNA(Gly), cytoplasmic + 10 tRNA(Lys), cytoplasmic + 12 tRNA(Phe), cytoplasmic + 8 tRNA(Pro), cytoplasmic + 10 tRNA(Ser), cytoplasmic + 13 tRNA(Thr), cytoplasmic + 9 tRNA(Asp), cytoplasmic + 5 s_1583 + 8 s_1591 + KLMA 50462 peptide  (cytoplasm)

16247. r_KLMA_50522_peptide_translation
   1845 ATP + 3690 H2O + 1845 GTP + 48 Val-tRNA(Val) + 58 Ile-tRNA(Ile) + 120 Leu-tRNA(Leu) + 10 Trp-tRNA(Trp) + 24 Met-tRNA(Met) + 6 Cys-tRNA(Cys) + 11 His-tRNA(His) + 32 Tyr-tRNA(Tyr) + 30 Ala-tRNA(Ala) + 64 Asn-tRNA(Asn) + 50 Gln-tRNA(Gln) + 24 Gly-tRNA(Gly) + 62 Lys-tRNA(Lys) + 42 Phe-tRNA(Phe) + 28 Pro-tRNA(Pro) + 91 Ser-tRNA(Ser) + 55 Thr-tRNA(Thr) + 57 Asp-tRNA(Asp) + 40 s_0428 + 70 s_0748 -> 3690 H+ + 1845 ADP + 3690 phosphate + 1845 GDP + 48 tRNA(Val), cytoplasmic + 58 tRNA(Ile), cytoplasmic + 120 tRNA(Leu), cytoplasmic + 10 tRNA(Trp), cytoplasmic + 24 tRNA(Met), cytoplasmic + 6 tRNA(Cys), cytoplasmic + 11 tRNA(His), cytoplasmic + 32 tRNA(Tyr), cytoplasmic + 30 tRNA(Ala), cytoplasmic + 64 tRNA(Asn), cytoplasmic + 50 tRNA(Gln), cytoplasmic + 24 tRNA(Gly), cytoplasmic + 62 tRNA(Lys), cytoplasmic + 42 tRNA(Phe), cytoplasmic + 28 tRNA(Pro), cytoplasmic + 91 tRNA(Ser), cytoplasmic + 55 tRNA(Thr), cytoplasmic + 57 tRNA(Asp), cytoplasmic + 40 s_1583 + 70 s_1591 + KLMA 50522 peptide  (cytoplasm)

16248. r_KLMA_50557_peptide_translation
   1637 ATP + 3274 H2O + 1637 GTP + 55 Val-tRNA(Val) + 52 Ile-tRNA(Ile) + 100 Leu-tRNA(Leu) + 3 Trp-tRNA(Trp) + 15 Met-tRNA(Met) + 9 Cys-tRNA(Cys) + 13 His-tRNA(His) + 29 Tyr-tRNA(Tyr) + 39 Ala-tRNA(Ala) + 54 Asn-tRNA(Asn) + 37 Gln-tRNA(Gln) + 19 Gly-tRNA(Gly) + 74 Lys-tRNA(Lys) + 45 Phe-tRNA(Phe) + 12 Pro-tRNA(Pro) + 84 Ser-tRNA(Ser) + 48 Thr-tRNA(Thr) + 41 Asp-tRNA(Asp) + 28 s_0428 + 61 s_0748 -> 3274 H+ + 1637 ADP + 3274 phosphate + 1637 GDP + 55 tRNA(Val), cytoplasmic + 52 tRNA(Ile), cytoplasmic + 100 tRNA(Leu), cytoplasmic + 3 tRNA(Trp), cytoplasmic + 15 tRNA(Met), cytoplasmic + 9 tRNA(Cys), cytoplasmic + 13 tRNA(His), cytoplasmic + 29 tRNA(Tyr), cytoplasmic + 39 tRNA(Ala), cytoplasmic + 54 tRNA(Asn), cytoplasmic + 37 tRNA(Gln), cytoplasmic + 19 tRNA(Gly), cytoplasmic + 74 tRNA(Lys), cytoplasmic + 45 tRNA(Phe), cytoplasmic + 12 tRNA(Pro), cytoplasmic + 84 tRNA(Ser), cytoplasmic + 48 tRNA(Thr), cytoplasmic + 41 tRNA(Asp), cytoplasmic + 28 s_1583 + 61 s_1591 + KLMA 50557 peptide  (cytoplasm)

16249. r_KLMA_50598_peptide_translation
   95 ATP + 190 H2O + 95 GTP + Val-tRNA(Val) + 4 Leu-tRNA(Leu) + Trp-tRNA(Trp) + 5 Met-tRNA(Met) + His-tRNA(His) + 2 Tyr-tRNA(Tyr) + 2 Ala-tRNA(Ala) + Gln-tRNA(Gln) + Gly-tRNA(Gly) + 6 Lys-tRNA(Lys) + 5 Phe-tRNA(Phe) + 3 Pro-tRNA(Pro) + 2 Ser-tRNA(Ser) + 4 Thr-tRNA(Thr) + 3 Asp-tRNA(Asp) + 4 s_0428 + 2 s_0748 -> 190 H+ + 95 ADP + 190 phosphate + 95 GDP + tRNA(Val), cytoplasmic + 4 tRNA(Leu), cytoplasmic + tRNA(Trp), cytoplasmic + 5 tRNA(Met), cytoplasmic + tRNA(His), cytoplasmic + 2 tRNA(Tyr), cytoplasmic + 2 tRNA(Ala), cytoplasmic + tRNA(Gln), cytoplasmic + tRNA(Gly), cytoplasmic + 6 tRNA(Lys), cytoplasmic + 5 tRNA(Phe), cytoplasmic + 3 tRNA(Pro), cytoplasmic + 2 tRNA(Ser), cytoplasmic + 4 tRNA(Thr), cytoplasmic + 3 tRNA(Asp), cytoplasmic + 4 s_1583 + 2 s_1591 + KLMA 50598 peptide  (cytoplasm)

16250. r_KLMA_60108_peptide_translation
   725 ATP + 1450 H2O + 725 GTP + 28 Val-tRNA(Val) + 17 Ile-tRNA(Ile) + 40 Leu-tRNA(Leu) + Trp-tRNA(Trp) + 10 Met-tRNA(Met) + 2 Cys-tRNA(Cys) + 10 His-tRNA(His) + 18 Tyr-tRNA(Tyr) + 23 Ala-tRNA(Ala) + 26 Asn-tRNA(Asn) + 11 Gln-tRNA(Gln) + 16 Gly-tRNA(Gly) + 20 Lys-tRNA(Lys) + 18 Phe-tRNA(Phe) + 8 Pro-tRNA(Pro) + 29 Ser-tRNA(Ser) + 18 Thr-tRNA(Thr) + 26 Asp-tRNA(Asp) + 15 s_0428 + 26 s_0748 -> 1450 H+ + 725 ADP + 1450 phosphate + 725 GDP + 28 tRNA(Val), cytoplasmic + 17 tRNA(Ile), cytoplasmic + 40 tRNA(Leu), cytoplasmic + tRNA(Trp), cytoplasmic + 10 tRNA(Met), cytoplasmic + 2 tRNA(Cys), cytoplasmic + 10 tRNA(His), cytoplasmic + 18 tRNA(Tyr), cytoplasmic + 23 tRNA(Ala), cytoplasmic + 26 tRNA(Asn), cytoplasmic + 11 tRNA(Gln), cytoplasmic + 16 tRNA(Gly), cytoplasmic + 20 tRNA(Lys), cytoplasmic + 18 tRNA(Phe), cytoplasmic + 8 tRNA(Pro), cytoplasmic + 29 tRNA(Ser), cytoplasmic + 18 tRNA(Thr), cytoplasmic + 26 tRNA(Asp), cytoplasmic + 15 s_1583 + 26 s_1591 + KLMA 60108 peptide  (cytoplasm)

16251. r_KLMA_60158_peptide_translation
   341 ATP + 682 H2O + 341 GTP + 18 Val-tRNA(Val) + 9 Ile-tRNA(Ile) + 24 Leu-tRNA(Leu) + 3 Trp-tRNA(Trp) + 6 Met-tRNA(Met) + Cys-tRNA(Cys) + 4 His-tRNA(His) + 7 Tyr-tRNA(Tyr) + 4 Ala-tRNA(Ala) + 10 Asn-tRNA(Asn) + 5 Gln-tRNA(Gln) + 13 Gly-tRNA(Gly) + 12 Lys-tRNA(Lys) + 6 Phe-tRNA(Phe) + 5 Pro-tRNA(Pro) + 17 Ser-tRNA(Ser) + 6 Thr-tRNA(Thr) + 8 Asp-tRNA(Asp) + 5 s_0428 + 7 s_0748 -> 682 H+ + 341 ADP + 682 phosphate + 341 GDP + 18 tRNA(Val), cytoplasmic + 9 tRNA(Ile), cytoplasmic + 24 tRNA(Leu), cytoplasmic + 3 tRNA(Trp), cytoplasmic + 6 tRNA(Met), cytoplasmic + tRNA(Cys), cytoplasmic + 4 tRNA(His), cytoplasmic + 7 tRNA(Tyr), cytoplasmic + 4 tRNA(Ala), cytoplasmic + 10 tRNA(Asn), cytoplasmic + 5 tRNA(Gln), cytoplasmic + 13 tRNA(Gly), cytoplasmic + 12 tRNA(Lys), cytoplasmic + 6 tRNA(Phe), cytoplasmic + 5 tRNA(Pro), cytoplasmic + 17 tRNA(Ser), cytoplasmic + 6 tRNA(Thr), cytoplasmic + 8 tRNA(Asp), cytoplasmic + 5 s_1583 + 7 s_1591 + KLMA 60158 peptide  (cytoplasm)

16252. r_KLMA_60191_peptide_translation
   1769 ATP + 3538 H2O + 1769 GTP + 60 Val-tRNA(Val) + 42 Ile-tRNA(Ile) + 101 Leu-tRNA(Leu) + 3 Trp-tRNA(Trp) + 11 Met-tRNA(Met) + 4 Cys-tRNA(Cys) + 24 His-tRNA(His) + 28 Tyr-tRNA(Tyr) + 64 Ala-tRNA(Ala) + 43 Asn-tRNA(Asn) + 38 Gln-tRNA(Gln) + 31 Gly-tRNA(Gly) + 70 Lys-tRNA(Lys) + 33 Phe-tRNA(Phe) + 31 Pro-tRNA(Pro) + 76 Ser-tRNA(Ser) + 49 Thr-tRNA(Thr) + 55 Asp-tRNA(Asp) + 33 s_0428 + 88 s_0748 -> 3538 H+ + 1769 ADP + 3538 phosphate + 1769 GDP + 60 tRNA(Val), cytoplasmic + 42 tRNA(Ile), cytoplasmic + 101 tRNA(Leu), cytoplasmic + 3 tRNA(Trp), cytoplasmic + 11 tRNA(Met), cytoplasmic + 4 tRNA(Cys), cytoplasmic + 24 tRNA(His), cytoplasmic + 28 tRNA(Tyr), cytoplasmic + 64 tRNA(Ala), cytoplasmic + 43 tRNA(Asn), cytoplasmic + 38 tRNA(Gln), cytoplasmic + 31 tRNA(Gly), cytoplasmic + 70 tRNA(Lys), cytoplasmic + 33 tRNA(Phe), cytoplasmic + 31 tRNA(Pro), cytoplasmic + 76 tRNA(Ser), cytoplasmic + 49 tRNA(Thr), cytoplasmic + 55 tRNA(Asp), cytoplasmic + 33 s_1583 + 88 s_1591 + KLMA 60191 peptide  (cytoplasm)

16253. r_KLMA_60239_peptide_translation
   543 ATP + 1086 H2O + 543 GTP + 17 Val-tRNA(Val) + 18 Ile-tRNA(Ile) + 28 Leu-tRNA(Leu) + 2 Trp-tRNA(Trp) + 9 Met-tRNA(Met) + Cys-tRNA(Cys) + 6 His-tRNA(His) + 9 Tyr-tRNA(Tyr) + 9 Ala-tRNA(Ala) + 18 Asn-tRNA(Asn) + 15 Gln-tRNA(Gln) + 12 Gly-tRNA(Gly) + 17 Lys-tRNA(Lys) + 14 Phe-tRNA(Phe) + 13 Pro-tRNA(Pro) + 26 Ser-tRNA(Ser) + 7 Thr-tRNA(Thr) + 18 Asp-tRNA(Asp) + 9 s_0428 + 23 s_0748 -> 1086 H+ + 543 ADP + 1086 phosphate + 543 GDP + 17 tRNA(Val), cytoplasmic + 18 tRNA(Ile), cytoplasmic + 28 tRNA(Leu), cytoplasmic + 2 tRNA(Trp), cytoplasmic + 9 tRNA(Met), cytoplasmic + tRNA(Cys), cytoplasmic + 6 tRNA(His), cytoplasmic + 9 tRNA(Tyr), cytoplasmic + 9 tRNA(Ala), cytoplasmic + 18 tRNA(Asn), cytoplasmic + 15 tRNA(Gln), cytoplasmic + 12 tRNA(Gly), cytoplasmic + 17 tRNA(Lys), cytoplasmic + 14 tRNA(Phe), cytoplasmic + 13 tRNA(Pro), cytoplasmic + 26 tRNA(Ser), cytoplasmic + 7 tRNA(Thr), cytoplasmic + 18 tRNA(Asp), cytoplasmic + 9 s_1583 + 23 s_1591 + KLMA 60239 peptide  (cytoplasm)

16254. r_KLMA_60272_peptide_translation
   1405 ATP + 2810 H2O + 1405 GTP + 37 Val-tRNA(Val) + 48 Ile-tRNA(Ile) + 65 Leu-tRNA(Leu) + 10 Trp-tRNA(Trp) + 15 Met-tRNA(Met) + 7 Cys-tRNA(Cys) + 19 His-tRNA(His) + 34 Tyr-tRNA(Tyr) + 25 Ala-tRNA(Ala) + 26 Asn-tRNA(Asn) + 14 Gln-tRNA(Gln) + 40 Gly-tRNA(Gly) + 65 Lys-tRNA(Lys) + 30 Phe-tRNA(Phe) + 27 Pro-tRNA(Pro) + 64 Ser-tRNA(Ser) + 42 Thr-tRNA(Thr) + 63 Asp-tRNA(Asp) + 27 s_0428 + 44 s_0748 -> 2810 H+ + 1405 ADP + 2810 phosphate + 1405 GDP + 37 tRNA(Val), cytoplasmic + 48 tRNA(Ile), cytoplasmic + 65 tRNA(Leu), cytoplasmic + 10 tRNA(Trp), cytoplasmic + 15 tRNA(Met), cytoplasmic + 7 tRNA(Cys), cytoplasmic + 19 tRNA(His), cytoplasmic + 34 tRNA(Tyr), cytoplasmic + 25 tRNA(Ala), cytoplasmic + 26 tRNA(Asn), cytoplasmic + 14 tRNA(Gln), cytoplasmic + 40 tRNA(Gly), cytoplasmic + 65 tRNA(Lys), cytoplasmic + 30 tRNA(Phe), cytoplasmic + 27 tRNA(Pro), cytoplasmic + 64 tRNA(Ser), cytoplasmic + 42 tRNA(Thr), cytoplasmic + 63 tRNA(Asp), cytoplasmic + 27 s_1583 + 44 s_1591 + KLMA 60272 peptide  (cytoplasm)

16255. r_KLMA_60296_peptide_translation
   1953 ATP + 3906 H2O + 1953 GTP + 46 Val-tRNA(Val) + 93 Ile-tRNA(Ile) + 117 Leu-tRNA(Leu) + 15 Trp-tRNA(Trp) + 20 Met-tRNA(Met) + 10 Cys-tRNA(Cys) + 21 His-tRNA(His) + 41 Tyr-tRNA(Tyr) + 47 Ala-tRNA(Ala) + 64 Asn-tRNA(Asn) + 22 Gln-tRNA(Gln) + 36 Gly-tRNA(Gly) + 41 Lys-tRNA(Lys) + 72 Phe-tRNA(Phe) + 43 Pro-tRNA(Pro) + 101 Ser-tRNA(Ser) + 64 Thr-tRNA(Thr) + 52 Asp-tRNA(Asp) + 44 s_0428 + 27 s_0748 -> 3906 H+ + 1953 ADP + 3906 phosphate + 1953 GDP + 46 tRNA(Val), cytoplasmic + 93 tRNA(Ile), cytoplasmic + 117 tRNA(Leu), cytoplasmic + 15 tRNA(Trp), cytoplasmic + 20 tRNA(Met), cytoplasmic + 10 tRNA(Cys), cytoplasmic + 21 tRNA(His), cytoplasmic + 41 tRNA(Tyr), cytoplasmic + 47 tRNA(Ala), cytoplasmic + 64 tRNA(Asn), cytoplasmic + 22 tRNA(Gln), cytoplasmic + 36 tRNA(Gly), cytoplasmic + 41 tRNA(Lys), cytoplasmic + 72 tRNA(Phe), cytoplasmic + 43 tRNA(Pro), cytoplasmic + 101 tRNA(Ser), cytoplasmic + 64 tRNA(Thr), cytoplasmic + 52 tRNA(Asp), cytoplasmic + 44 s_1583 + 27 s_1591 + KLMA 60296 peptide  (cytoplasm)

16256. r_KLMA_60342_peptide_translation
   1047 ATP + 2094 H2O + 1047 GTP + 34 Val-tRNA(Val) + 28 Ile-tRNA(Ile) + 50 Leu-tRNA(Leu) + 4 Trp-tRNA(Trp) + 16 Met-tRNA(Met) + 9 Cys-tRNA(Cys) + 14 His-tRNA(His) + 15 Tyr-tRNA(Tyr) + 27 Ala-tRNA(Ala) + 38 Asn-tRNA(Asn) + 17 Gln-tRNA(Gln) + 33 Gly-tRNA(Gly) + 30 Lys-tRNA(Lys) + 15 Phe-tRNA(Phe) + 18 Pro-tRNA(Pro) + 61 Ser-tRNA(Ser) + 37 Thr-tRNA(Thr) + 23 Asp-tRNA(Asp) + 25 s_0428 + 29 s_0748 -> 2094 H+ + 1047 ADP + 2094 phosphate + 1047 GDP + 34 tRNA(Val), cytoplasmic + 28 tRNA(Ile), cytoplasmic + 50 tRNA(Leu), cytoplasmic + 4 tRNA(Trp), cytoplasmic + 16 tRNA(Met), cytoplasmic + 9 tRNA(Cys), cytoplasmic + 14 tRNA(His), cytoplasmic + 15 tRNA(Tyr), cytoplasmic + 27 tRNA(Ala), cytoplasmic + 38 tRNA(Asn), cytoplasmic + 17 tRNA(Gln), cytoplasmic + 33 tRNA(Gly), cytoplasmic + 30 tRNA(Lys), cytoplasmic + 15 tRNA(Phe), cytoplasmic + 18 tRNA(Pro), cytoplasmic + 61 tRNA(Ser), cytoplasmic + 37 tRNA(Thr), cytoplasmic + 23 tRNA(Asp), cytoplasmic + 25 s_1583 + 29 s_1591 + KLMA 60342 peptide  (cytoplasm)

16257. r_KLMA_60344_peptide_translation
   1157 ATP + 2314 H2O + 1157 GTP + 32 Val-tRNA(Val) + 42 Ile-tRNA(Ile) + 74 Leu-tRNA(Leu) + 3 Trp-tRNA(Trp) + 10 Met-tRNA(Met) + 8 Cys-tRNA(Cys) + 10 His-tRNA(His) + 19 Tyr-tRNA(Tyr) + 18 Ala-tRNA(Ala) + 39 Asn-tRNA(Asn) + 33 Gln-tRNA(Gln) + 22 Gly-tRNA(Gly) + 49 Lys-tRNA(Lys) + 28 Phe-tRNA(Phe) + 22 Pro-tRNA(Pro) + 35 Ser-tRNA(Ser) + 30 Thr-tRNA(Thr) + 41 Asp-tRNA(Asp) + 23 s_0428 + 40 s_0748 -> 2314 H+ + 1157 ADP + 2314 phosphate + 1157 GDP + 32 tRNA(Val), cytoplasmic + 42 tRNA(Ile), cytoplasmic + 74 tRNA(Leu), cytoplasmic + 3 tRNA(Trp), cytoplasmic + 10 tRNA(Met), cytoplasmic + 8 tRNA(Cys), cytoplasmic + 10 tRNA(His), cytoplasmic + 19 tRNA(Tyr), cytoplasmic + 18 tRNA(Ala), cytoplasmic + 39 tRNA(Asn), cytoplasmic + 33 tRNA(Gln), cytoplasmic + 22 tRNA(Gly), cytoplasmic + 49 tRNA(Lys), cytoplasmic + 28 tRNA(Phe), cytoplasmic + 22 tRNA(Pro), cytoplasmic + 35 tRNA(Ser), cytoplasmic + 30 tRNA(Thr), cytoplasmic + 41 tRNA(Asp), cytoplasmic + 23 s_1583 + 40 s_1591 + KLMA 60344 peptide  (cytoplasm)

16258. r_KLMA_60372_peptide_translation
   1807 ATP + 3614 H2O + 1807 GTP + 48 Val-tRNA(Val) + 74 Ile-tRNA(Ile) + 112 Leu-tRNA(Leu) + 4 Trp-tRNA(Trp) + 17 Met-tRNA(Met) + 14 Cys-tRNA(Cys) + 14 His-tRNA(His) + 29 Tyr-tRNA(Tyr) + 34 Ala-tRNA(Ala) + 57 Asn-tRNA(Asn) + 31 Gln-tRNA(Gln) + 18 Gly-tRNA(Gly) + 90 Lys-tRNA(Lys) + 36 Phe-tRNA(Phe) + 33 Pro-tRNA(Pro) + 73 Ser-tRNA(Ser) + 44 Thr-tRNA(Thr) + 74 Asp-tRNA(Asp) + 23 s_0428 + 78 s_0748 -> 3614 H+ + 1807 ADP + 3614 phosphate + 1807 GDP + 48 tRNA(Val), cytoplasmic + 74 tRNA(Ile), cytoplasmic + 112 tRNA(Leu), cytoplasmic + 4 tRNA(Trp), cytoplasmic + 17 tRNA(Met), cytoplasmic + 14 tRNA(Cys), cytoplasmic + 14 tRNA(His), cytoplasmic + 29 tRNA(Tyr), cytoplasmic + 34 tRNA(Ala), cytoplasmic + 57 tRNA(Asn), cytoplasmic + 31 tRNA(Gln), cytoplasmic + 18 tRNA(Gly), cytoplasmic + 90 tRNA(Lys), cytoplasmic + 36 tRNA(Phe), cytoplasmic + 33 tRNA(Pro), cytoplasmic + 73 tRNA(Ser), cytoplasmic + 44 tRNA(Thr), cytoplasmic + 74 tRNA(Asp), cytoplasmic + 23 s_1583 + 78 s_1591 + KLMA 60372 peptide  (cytoplasm)

16259. r_KLMA_60380_peptide_translation
   383 ATP + 766 H2O + 383 GTP + 13 Val-tRNA(Val) + 15 Ile-tRNA(Ile) + 16 Leu-tRNA(Leu) + Trp-tRNA(Trp) + 9 Met-tRNA(Met) + Cys-tRNA(Cys) + 3 His-tRNA(His) + 8 Tyr-tRNA(Tyr) + 10 Ala-tRNA(Ala) + 16 Asn-tRNA(Asn) + 7 Gln-tRNA(Gln) + 12 Gly-tRNA(Gly) + 9 Lys-tRNA(Lys) + 12 Phe-tRNA(Phe) + 7 Pro-tRNA(Pro) + 19 Ser-tRNA(Ser) + 9 Thr-tRNA(Thr) + 9 Asp-tRNA(Asp) + 6 s_0428 + 9 s_0748 -> 766 H+ + 383 ADP + 766 phosphate + 383 GDP + 13 tRNA(Val), cytoplasmic + 15 tRNA(Ile), cytoplasmic + 16 tRNA(Leu), cytoplasmic + tRNA(Trp), cytoplasmic + 9 tRNA(Met), cytoplasmic + tRNA(Cys), cytoplasmic + 3 tRNA(His), cytoplasmic + 8 tRNA(Tyr), cytoplasmic + 10 tRNA(Ala), cytoplasmic + 16 tRNA(Asn), cytoplasmic + 7 tRNA(Gln), cytoplasmic + 12 tRNA(Gly), cytoplasmic + 9 tRNA(Lys), cytoplasmic + 12 tRNA(Phe), cytoplasmic + 7 tRNA(Pro), cytoplasmic + 19 tRNA(Ser), cytoplasmic + 9 tRNA(Thr), cytoplasmic + 9 tRNA(Asp), cytoplasmic + 6 s_1583 + 9 s_1591 + KLMA 60380 peptide  (cytoplasm)